PWY-8443 in an organism or community that the file does not name
Subsystem of filtered-Reactions.tbl (DriesClose/Validation-PaRMMoSaHN), a genome-scale metabolic model of an organism or community that the file does not name. It holds 3 reactions and 3 genes.

reaction | equation | compartment | EC | gene rule | PMID
rxn00165_c0: L-serine ammonia-lyase | L-Serine -> Pyruvate + NH3 | cytosol | 4.3.1.17, 4.2.1.13 | EGBHEG_21715 | -
rxn00283_c0: alanine racemase | L-Alanine <-> D-Alanine | cytosol | 5.1.1.10, 5.1.1.1 | EGBHEG_05020 or EGBHEG_10845 | -
rxn00737_c0: L-threonine ammonia-lyase (2-oxobutanoate-forming) | L-Threonine -> NH3 + 2-Oxobutyrate | cytosol | 4.3.1.19, 4.2.1.16 | EGBHEG_21715 | -

Genes: EGBHEG_21715, EGBHEG_05020, EGBHEG_10845